Streptomycin biosynthesis in Lactobacillus acetotolerans
Subsystem of KBase model GCF_001042405.1, a genome-scale metabolic model of Lactobacillus acetotolerans. It holds 4 reactions and 4 genes.
The model file names no subsystems; reactions are grouped by the subsystem or pathway that their identifiers have in BiGG, VMH, KEGG or MetaCyc, so a group may be only a fragment of its pathway.

1. dTTP:alpha-D-glucose-1-phosphate thymidylyltransferase (rxn01675_c0), EC 2.7.7.24
   Glucose-1-phosphate + TTP <-> PPi + dTDPglucose  (cytosol)
   Genes: LBAT_RS00195
   KEGG R02328

2. dTDPglucose 4,6-hydro-lyase (rxn01997_c0), EC 4.2.1.46
   dTDPglucose -> H2O + dTDP-4-oxo-6-deoxy-D-glucose  (cytosol)
   Genes: LBAT_RS00190
   KEGG R06513

3. dTDP-4-dehydro-6-deoxy-D-glucose 3,5-epimerase (rxn02000_c0), EC 5.1.3.13
   dTDP-4-oxo-6-deoxy-D-glucose <-> dTDP-4-oxo-L-rhamnose  (cytosol)
   Genes: LBAT_RS00200
   KEGG R06514

4. dTDP-6-deoxy-L-mannose:NADP+ 4-oxidoreductase (rxn02003_c0), EC 1.1.1.133
   NADP + dTDP-rhamnose <-> NADPH + H+ + dTDP-4-oxo-L-rhamnose  (cytosol)
   Genes: LBAT_RS00205
   KEGG R02777

Genes: LBAT_RS00200, LBAT_RS00190, LBAT_RS00195, LBAT_RS00205